# Degradation of aromatic compounds - Halorussus limi
KEGG pathway halx01220
Organism: Halorussus limi (Prokaryotes > Archaea > Methanobacteriota > Halorussus)
The steps and any description are KEGG's general ones. This genome's genes are matched to them by orthology.
Class: Pathway map

[Reactions]
Catechol => 2-Hydroxymuconate semialdehyde. Catechol + Oxygen <=> 2-Hydroxymuconate semialdehyde (R00816, EC 1.13.11.2). Catalysed by catechol 2,3-dioxygenase: M0R89_10250.
4-Methylcatechol => 2-Hydroxy-5-methyl-cis,cis-muconic semialdehyde. 4-Methylcatechol + Oxygen <=> 2-Hydroxy-5-methyl-cis,cis-muconic semialdehyde (R05295, EC 1.13.11.2). Catalysed by catechol 2,3-dioxygenase: M0R89_10250.
2,3-Dihydroxytoluene => 2-Hydroxy-6-keto-2,4-heptadienoate. 2,3-Dihydroxytoluene + Oxygen <=> 2-Hydroxy-6-keto-2,4-heptadienoate (R04089, EC 1.13.11.2). Catalysed by catechol 2,3-dioxygenase: M0R89_10250.
3-Vinylcatechol => 2-Hydroxy-6-oxoocta-2,4,7-trienoate. 3-Vinylcatechol + Oxygen <=> 2-Hydroxy-6-oxoocta-2,4,7-trienoate (R05404, EC 1.13.11.2). Catalysed by catechol 2,3-dioxygenase: M0R89_10250.
1-Hydroxymethylnaphthalene => 1-Naphthaldehyde. 1-Hydroxymethylnaphthalene + NAD+ <=> 1-Naphthaldehyde + NADH + H+ (R06917, EC 1.1.1.1). Catalysed by alcohol dehydrogenase, propanol-preferring: M0R89_10045, M0R89_19795.
(2-Naphthyl)methanol => 2-Naphthaldehyde. (2-Naphthyl)methanol + NAD+ <=> 2-Naphthaldehyde + NADH + H+ (R06927, EC 1.1.1.1). Catalysed by alcohol dehydrogenase, propanol-preferring: M0R89_10045, M0R89_19795.
